Naphthalene degradation in Zymomonas mobilis subsp. mobilis (strain NCIB 11163)
Subsystem of Path2Models BMID000000140846, a genome-scale metabolic model of Zymomonas mobilis subsp. mobilis (strain NCIB 11163). It holds 2 reactions and 3 genes.
The model assigns no subsystems; reactions are grouped by the KEGG pathway of their KEGG reaction, so a group may be only a fragment of its pathway. Arrows are two-way because the pipeline did not curate directions.

reaction | equation | compartment | EC | gene rule | PMID
1-hydroxymethylnaphthalene:NAD+ oxidoreductase | H(+) + NADH(2-) + 1-naphthaldehyde <-> (1-naphthyl)methanol + NAD(+) | intracellular | 1.1.1.1 | Za10_0095 or Za10_1498 or Za10_1617 | -
(2-naphthyl)methanol:NAD+ oxidoreductase | H(+) + NADH(2-) + 2-naphthaldehyde <-> (2-naphthyl)methanol + NAD(+) | intracellular | 1.1.1.1, 1.1.1.90 | Za10_0095 or Za10_1498 or Za10_1617 | -